AGORA2 Escherichia coli 97 0007: Phenylpropanoid biosynthesis
Organism: Escherichia coli 97 0007
4 reactions and 2 genes.

- Coniferaldehyde + H2O + NADP+ <-> Ferulate + 2 H+ + NADPH in the cytosol. Coniferyl aldehyde:NADP oxidoreductase, encoded by BD66_RS16115 or WP_001299679.1.
- Coniferaldehyde + H2O + NAD+ <-> Ferulate + 2 H+ + NADH in the cytosol. Coniferyl aldehyde:NAD oxidoreductase, encoded by WP_001299679.1 or BD66_RS16115.
- H2O + NADP+ + Sinapaldehyde <-> 2 H+ + NADPH + Sinapate in the cytosol. sinapoyl aldehyde:NADP oxidoreductase, encoded by BD66_RS16115 or WP_001299679.1.
- H2O + NAD+ + Sinapaldehyde <-> 2 H+ + NADH + Sinapate in the cytosol. sinapoyl aldehyde:NAD oxidoreductase, encoded by WP_001299679.1 or BD66_RS16115.

Genes: BD66_RS16115, WP_001299679.1